# Cardiolipin Biosynthesis CL(22:5(4Z,7Z,10Z,13Z,16Z)/18:1(9Z)/22:6(4Z,7Z,10Z,13Z,16Z,19Z)/22:5(7Z,10Z,13Z,16Z,19Z)) (SMP0072351, PW073367)

Organism: Mus musculus
Category: Metabolic

## Description
Cardiolipin (CL) is an important component of the inner mitochondrial membrane where it constitutes about 20% of the total lipid composition. It is essential for the optimal function of numerous enzymes that are involved in mitochondrial energy metabolism (Wikipedia). Cardiolipin biosynthesis occurs mainly in the mitochondria, but there also exists an alternative synthesis route for CDP-diacylglycerol that takes place in the endoplasmic reticulum. This second route may supplement this pathway. All membrane-localized enzymes are coloured dark green in the image. First, dihydroxyacetone phosphate (or glycerone phosphate) from glycolysis is used by the cytosolic enzyme glycerol-3-phosphate dehydrogenase [NAD(+)] to synthesize sn-glycerol 3-phosphate. Second, the mitochondrial outer membrane enzyme glycerol-3-phosphate acyltransferase esterifies an acyl-group to the sn-1 position of sn-glycerol 3-phosphate to form 1-acyl-sn-glycerol 3-phosphate (lysophosphatidic acid or LPA). Third, the enzyme 1-acyl-sn-glycerol-3-phosphate acyltransferase converts LPA into phosphatidic acid (PA or 1,2-diacyl-sn-glycerol 3-phosphate) by esterifying an acyl-group to the sn-2 position of the glycerol backbone. PA is then transferred to the inner mitochondrial membrane to continue cardiolipin synthesis. Fourth, magnesium-dependent phosphatidate cytidylyltransferase catalyzes the conversion of PA into CDP-diacylglycerol. Fifth, CDP-diacylglycerol--glycerol-3-phosphate 3-phosphatidyltransferase synthesizes phosphatidylglycerophosphate (PGP). Sixth, phosphatidylglycerophosphatase and protein-tyrosine phosphatase dephosphorylates PGP to form phosphatidylglycerol (PG). Last, cardiolipin synthase catalyzes the synthesis of cardiolipin by transferring a phosphatidyl group from a second CDP-diacylglycerol to PG. It requires a divalent metal cation cofactor.

## Reactions and transport
1. NADH + Dihydroxyacetone phosphate + Hydrogen Ion => NAD + Glycerol 3-phosphate; catalysed by Glycerol-3-phosphate dehydrogenase [NAD(+)], cytoplasmic (Gpd1)
2. Osbondoyl-CoA + Glycerol 3-phosphate => Coenzyme A + LPA(22:5(4Z,7Z,10Z,13Z,16Z)/0:0); catalysed by Glycerol-3-phosphate acyltransferase 1, mitochondrial (Gpam)
3. Oleoyl-CoA + LPA(22:5(4Z,7Z,10Z,13Z,16Z)/0:0) => Coenzyme A + PA(22:5(4Z,7Z,10Z,13Z,16Z)/18:1(9Z)); catalysed by 1-acyl-sn-glycerol-3-phosphate acyltransferase epsilon (Agpat5)
4. Transport: PA(22:5(4Z,7Z,10Z,13Z,16Z)/18:1(9Z)) [Mitochondrial Outer Membrane] => PA(22:5(4Z,7Z,10Z,13Z,16Z)/18:1(9Z)) [Mitochondrial Inner Membrane]
5. PA(22:5(4Z,7Z,10Z,13Z,16Z)/18:1(9Z)) + Cytidine triphosphate => CDP-DG(22:5(4Z,7Z,10Z,13Z,16Z)/18:1(9Z)) + Pyrophosphate; catalysed by Phosphatidate cytidylyltransferase 2 (Cds2); EC 2.7.7.41
6. CDP-DG(22:5(4Z,7Z,10Z,13Z,16Z)/18:1(9Z)) + Glycerol 3-phosphate => Cytidine monophosphate + PGP(22:5(4Z,7Z,10Z,13Z,16Z)/18:1(9Z)); catalysed by CDP-diacylglycerol--glycerol-3-phosphate 3-phosphatidyltransferase, mitochondrial (Pgs1); EC 2.7.8.5
7. Water + PGP(22:5(4Z,7Z,10Z,13Z,16Z)/18:1(9Z)) => PG(22:5(4Z,7Z,10Z,13Z,16Z)/18:1(9Z)) + Phosphate; catalysed by Phosphatidylglycerophosphatase and protein-tyrosine phosphatase 1 (Ptpmt1)
8. PG(22:5(4Z,7Z,10Z,13Z,16Z)/18:1(9Z)) + CDP-DG(22:6(4Z,7Z,10Z,13Z,16Z,19Z)/22:5(7Z,10Z,13Z,16Z,19Z)) => Cytidine monophosphate + CL(22:5(4Z,7Z,10Z,13Z,16Z)/18:1(9Z)/22:6(4Z,7Z,10Z,13Z,16Z,19Z)/22:5(7Z,10Z,13Z,16Z,19Z)); catalysed by Cardiolipin synthase (CMP-forming) (Crls1)

## Linked pathways
Glycolysis via Dihydroxyacetone phosphate

## Proteins
Glycerol-3-phosphate acyltransferase 1, mitochondrial (Gpam, Q61586); Phosphatidylglycerophosphatase and protein-tyrosine phosphatase 1 (Ptpmt1, Q66GT5); CDP-diacylglycerol--glycerol-3-phosphate 3-phosphatidyltransferase, mitochondrial (Pgs1, Q8BHF7); Phosphatidate cytidylyltransferase 2 (Cds2, Q99L43); 1-acyl-sn-glycerol-3-phosphate acyltransferase epsilon (Agpat5, Q9D1E8); Cardiolipin synthase (CMP-forming) (Crls1, Q80ZM8); Glycerol-3-phosphate dehydrogenase [NAD(+)], cytoplasmic (Gpd1, P13707)

## Metabolites
CDP-DG(22:5(4Z,7Z,10Z,13Z,16Z)/18:1(9Z)); CDP-DG(22:6(4Z,7Z,10Z,13Z,16Z,19Z)/22:5(7Z,10Z,13Z,16Z,19Z)); CL(22:5(4Z,7Z,10Z,13Z,16Z)/18:1(9Z)/22:6(4Z,7Z,10Z,13Z,16Z,19Z)/22:5(7Z,10Z,13Z,16Z,19Z)); Coenzyme A; Cytidine monophosphate; Cytidine triphosphate; Dihydroxyacetone phosphate; Glycerol 3-phosphate; Hydrogen Ion; LPA(22:5(4Z,7Z,10Z,13Z,16Z)/0:0); NAD; NADH; Oleoyl-CoA; Osbondoyl-CoA; PA(22:5(4Z,7Z,10Z,13Z,16Z)/18:1(9Z)); PG(22:5(4Z,7Z,10Z,13Z,16Z)/18:1(9Z)); PGP(22:5(4Z,7Z,10Z,13Z,16Z)/18:1(9Z)); Phosphate; Pyrophosphate; Water